EMBL GEMs Paludibacter propionicigenes WB4: Vitamins and Cofactor Biosynthesis
Organism: Paludibacter propionicigenes WB4
5 reactions and 4 genes.
The model file names no subsystems; reactions are grouped by the subsystem or pathway that their identifiers have in BiGG, VMH, KEGG or MetaCyc, so a group may be only a fragment of its pathway.

reaction | equation | compartment | EC | gene rule | PMID
ACPS: Acyl Carrier Protein Synthase | CoA + H2O => 2 H+ + Pantetheine 4'-phosphate + Adenosine 3',5'-bisphosphate | cytosol | 3.6.1.- | WP_013445342.1 | -
CPPPGOAN2: Oxygen Independent coproporphyrinogen-III oxidase | 2 S-Adenosyl-L-methionine + Coproporphyrinogen III + 2 NADPH + 2 Ferredoxin (oxidized form 4:2) => 2 CO2 + 2 5'-Deoxyadenosine + 2 H+ + 2 L-Methionine + 2 NADP+ + Protoporphyrinogen IX + 2 Ferredoxin (reduced form 4:2) | cytosol | - | WP_013444131.1 | -
PPPGO4: Protoporphyrinogen oxidase (anaerobic, FAD) | 3 FAD + Protoporphyrinogen IX => 3 FADH2 + Protoporphyrin | cytosol | - | WP_013446078.1 | -
MTHFR: 5,10-methylenetetrahydrofolate reductase (FADH2) | FADH2 + H+ + 5,10-Methylenetetrahydrofolate => 5-Methyltetrahydrofolate + FAD | cytosol | 1.7.99.5 | - | -
PPNCL: Phosphopantothenate-cysteine ligase | D-4'-Phosphopantothenate + CTP + L-Cysteine => N-((R)-4-Phosphopantothenoyl)-L-cysteine + CDP + H+ + Phosphate | cytosol | 6.3.2.5 | WP_013444448.1 | -

Genes: WP_013445342.1, WP_013444131.1, WP_013444448.1, WP_013446078.1